D-galacturonate degradation I in an organism or community that the file does not name
Subsystem of L_lactis_NZ9000 (DriesClose/Validation-PaRMMoSaHN), a genome-scale metabolic model of an organism or community that the file does not name. It holds 4 reactions and 1 gene.

1. D-glucuronate aldose-ketose-isomerase (rxn01080_c0), EC 5.3.1.12
   Glucuronate ⇌ D-Fructuronate  (cytosol)
   Genes: KDHFCO_04510
   KEGG R01482; MetaNetX MNXR100468

2. D-glucuronate aldose-ketose-isomerase (rxn15213_c0), EC 5.3.1.12
   beta-D-Glucuronic acid ⇌ D-Fructuronate  (cytosol)
   Genes: KDHFCO_04510

3. D-Galacturonate aldose-ketose-isomerase (rxn01457_c0), EC 5.3.1.12
   D-Galacturonate ⇌ D-Tagaturonate  (cytosol)
   Genes: KDHFCO_04510
   KEGG R01983; MetaNetX MNXR100469

4. D-Galacturonate aldose-ketose-isomerase (rxn15293_c0), EC 5.3.1.12
   galacturonate ⇌ D-Tagaturonate  (cytosol)
   Genes: KDHFCO_04510